SRR9205629.asm1 (Gibbons-Lab/2021_microbiome_course_data): Valine, leucine, and isoleucine metabolism
Organism: an organism or community that the file does not name
22 reactions and 19 genes.
The model file names no subsystems; reactions are grouped by the subsystem or pathway that their identifiers have in BiGG, VMH, KEGG or MetaCyc, so a group may be only a fragment of its pathway.

- (S)-3-Hydroxyisobutyryl-CoA + H2O → 3-Hydroxy-2-methylpropanoate + Coenzyme A + H+ in the cytosol. 3-hydroxyisobutyryl-CoA hydrolase (EC 3.1.2.4), no gene assigned. MetaNetX MNXR137943.
- 3-Hydroxy-2-methylpropanoate + Nicotinamide adenine dinucleotide → H+ + (S)-Methylmalonate semialdehyde + Nicotinamide adenine dinucleotide - reduced in the cytosol. 3-hydroxyisobutyrate dehydrogenase (EC 1.1.1.35), no gene assigned. MetaNetX MNXR100633.
- L-Alanine + (S)-Methylmalonate semialdehyde ⇌ L-3-Amino-isobutanoate + Pyruvate in the cytosol. L 3 aminoisobutyrate transaminase, encoded by k141_68_204.
- 2-Oxobutanoate + H+ + Pyruvate → (S)-2-Aceto-2-hydroxybutanoate + CO2 in the cytosol. 2-aceto-2-hydroxybutanoate synthase (EC 2.2.1.6), encoded by k141_11_43 or k141_23_96 or (k141_11_43 and k141_80_77) or (k141_23_96 and k141_80_77). Rhea 27654, 27655; KEGG R08648; MetaNetX MNXR95260.
- (S)-2-Aceto-2-hydroxybutanoate + H+ + Nicotinamide adenine dinucleotide phosphate - reduced ⇌ (R)-2,3-Dihydroxy-3-methylpentanoate + Nicotinamide adenine dinucleotide phosphate in the cytosol. Ketol-acid reductoisomerase (2-Acetolactate) (EC 1.1.1.86), encoded by k141_23_100. Rhea 13493, 13494; MetaNetX MNXR100902.
- (R)-2,3-Dihydroxy-3-methylpentanoate → (S)-3-Methyl-2-oxopentanoate + H2O in the cytosol. Dihydroxy-acid dehydratase (2,3-dihydroxy-3-methylpentanoate) (EC 4.2.1.9), encoded by k141_23_95. Rhea 27694, 27695; KEGG R05070; MetaNetX MNXR97359.
- 2-Oxoglutarate + L-Isoleucine ⇌ (S)-3-Methyl-2-oxopentanoate + L-Glutamate in the cytosol. Isoleucine transaminase (EC 2.6.1.42), encoded by k141_61_109. Rhea 24801, 24802; KEGG R02199; MetaNetX MNXR96228.
- 2-Oxoglutarate + L-Leucine ⇌ 4-Methyl-2-oxopentanoate + L-Glutamate in the cytosol. Leucine transaminase (EC 2.6.1.42, 2.6.1.6, 2.6.1.67), encoded by k141_61_109. Rhea 18321, 18322; KEGG R01090; MetaNetX MNXR96229.
- 2-Oxoglutarate + L-Valine ⇌ 3-Methyl-2-oxobutanoate + L-Glutamate in the cytosol. Valine transaminase (EC 2.6.1.42, 2.6.1.6), encoded by k141_17_116 or k141_61_109. Rhea 24813, 24814; KEGG R01214; MetaNetX MNXR96230.
- 3-Methyl-2-oxobutanoate + Acetyl-CoA + H2O → 3-Carboxy-3-hydroxy-4-methylpentanoate + Coenzyme A + H+ in the cytosol. 2-isopropylmalate synthase (EC 2.3.3.13), encoded by k141_11_91 or k141_11_95. Rhea 21524, 21525; KEGG R01213; MetaNetX MNXR100879.
- 2-Isopropylmaleate + H2O ⇌ 3-Carboxy-3-hydroxy-4-methylpentanoate in the cytosol. 2-isopropylmalate hydratase (EC 4.2.1.33), encoded by k141_11_92 or k141_11_94 or (k141_11_92 and k141_11_94). Rhea 16293, 16294; KEGG R03968; MetaNetX MNXR100826.
- H+ + 2 Pyruvate → (S)-2-Acetolactate + CO2 in the cytosol. Acetolactate synthase (EC 2.2.1.6), encoded by k141_11_43 or k141_23_96 or (k141_11_43 and k141_80_77) or (k141_23_96 and k141_80_77). Rhea 25249, 25250; KEGG R00226; MetaNetX MNXR95271.
- (R)-2,3-Dihydroxy-3-methylbutanoate + Nicotinamide adenine dinucleotide phosphate ⇌ (S)-2-Acetolactate + H+ + Nicotinamide adenine dinucleotide phosphate - reduced in the cytosol. Ketol-acid reductoisomerase (2,3-dihydroxy-3-methylbutanoate) (EC 1.1.1.383, 1.1.1.86), encoded by k141_23_100. Rhea 22068, 22069; KEGG R04439; MetaNetX MNXR97523.
- 2 Isobutyryl-CoA + O2 → 2 2-Methylprop-2-enoyl-CoA + 2 H2O in the cytosol. Acyl CoA dehydrogenase  isobutyryl CoA (EC 1.3.99.2), encoded by k141_11_29. MetaNetX MNXR95362.
- (R)-2,3-Dihydroxy-3-methylbutanoate → 3-Methyl-2-oxobutanoate + H2O in the cytosol. Dihydroxy-acid dehydratase (2,3-dihydroxy-3-methylbutanoate) (EC 4.2.1.9), encoded by k141_23_95. Rhea 24809, 24810; KEGG R04441; MetaNetX MNXR97358.
- 2 methylbutyraldehyde + Nicotinamide adenine dinucleotide - reduced ⇌ H+ + Isobutanol + Nicotinamide adenine dinucleotide in the cytosol. IBHH, encoded by k141_52_181.
- 3-Carboxy-2-hydroxy-4-methylpentanoate + Nicotinamide adenine dinucleotide → 3-Carboxy-4-methyl-2-oxopentanoate + H+ + Nicotinamide adenine dinucleotide - reduced in the cytosol. 3-isopropylmalate dehydrogenase (EC 1.1.1.85), encoded by k141_11_90 or k141_23_104. Rhea 10892, 10893; KEGG R04426; MetaNetX MNXR100878.
- 3-Carboxy-4-methyl-2-oxopentanoate + H+ → 4-Methyl-2-oxopentanoate + CO2 in the cytosol. 2-Oxo-4-methyl-3-carboxypentanoate decarboxylation (EC 1.1.1.85), encoded by k141_11_90 or k141_23_104 (can also be spontaneous). Rhea 25078, 25079; KEGG R01652; MetaNetX MNXR102180.
- 3-Carboxy-2-hydroxy-4-methylpentanoate ⇌ 2-Isopropylmaleate + H2O in the cytosol. 3-isopropylmalate dehydratase (EC 4.2.1.33), encoded by k141_11_92 or k141_11_94 or (k141_11_92 and k141_11_94). Rhea 10676, 10677; KEGG R04001; MetaNetX MNXR100827.
- 3-Methylbutanoic acid + ATP + Coenzyme A → AMP + Isovaleryl-CoA + Diphosphate in the cytosol. Isovaleryl CoA synthetase, encoded by k141_86_44.
- L-Threonine → 2-Oxobutanoate + Ammonium in the cytosol. L-threonine deaminase (EC 4.3.1.19), encoded by k141_23_96 or k141_79_54 or k141_80_119. Rhea 22108, 22109; KEGG R00996; MetaNetX MNXR104714.
- 2-Oxobutanoate + Hydroxy ethyl Thiamin diphosphate → (S)-2-Aceto-2-hydroxybutanoate + Thiamine diphosphate in the cytosol. Isoleucine biosynthesi step i, encoded by k141_23_96. MetaNetX MNXR105294.